AGORA2 Helicobacter pylori Rif2: ROS detoxification
Organism: Helicobacter pylori Rif2
3 reactions and 7 genes.
Reactions are grouped by the subsystem they have in other AGORA2 strains.

reaction | equation | compartment | EC | gene rule | PMID
Superoxide Dismutase | 2 H+ + 2 superoxide → Hydrogen peroxide + O2 | cytoplasm | 1.15.1.1 | C730_RS01995 | -
hydrogen peroxide reductase (thioredoxin) | Hydrogen peroxide + Reduced thioredoxin → 2 H2O + Oxidized thioredoxin | cytoplasm | 1.11.1.7 | C730_RS07510 or C730_RS04190 | -
Hydrogen-Peroxide:Hydrogen-Peroxide Oxidoreductase Ec:1.11.1.6 | 2 Hydrogen peroxide → 2 H2O + O2 | cytoplasm | 1.11.1.6 | C730_RS02515 or WP_000719571.1 or WP_000247370.1 or C730_RS04445 or C730_RS02515 or C730_RS04445 or WP_000247370.1 or WP_000719571.1 | -